Organism: Mus musculus
Category: Metabolic

Reactions
1. NADH + Dihydroxyacetone phosphate + Hydrogen Ion => NAD + Glycerol 3-phosphate; catalysed by Glycerol-3-phosphate dehydrogenase [NAD(+)], cytoplasmic (Gpd1)
2. Docosanoyl-CoA + Glycerol 3-phosphate => Coenzyme A + LPA(22:0/0:0); catalysed by Glycerol-3-phosphate acyltransferase 1, mitochondrial (Gpam)
3. Transport: LPA(22:0/0:0) [Mitochondrial Outer Membrane] => LPA(22:0/0:0) [Endoplasmic Reticulum Membrane]
4. Isopentadecanoyl-CoA + LPA(22:0/0:0) => Coenzyme A + PA(22:0/i-15:0); catalysed by 1-acyl-sn-glycerol-3-phosphate acyltransferase beta (Agpat2)
5. PA(22:0/i-15:0) + Water => DG(22:0/i-15:0/0:0) + Phosphate; catalysed by Phosphatidate phosphatase LPIN1 (Lpin1)
6. Isohexadecanoyl-CoA + DG(22:0/i-15:0/0:0) => Coenzyme A + TG(22:0/i-15:0/i-16:0); catalysed by Diacylglycerol O-acyltransferase 1 (Dgat1)

Linked pathways
Glycolysis via Dihydroxyacetone phosphate

Proteins
Diacylglycerol O-acyltransferase 1 (Dgat1, Q9Z2A7); Glycerol-3-phosphate acyltransferase 1, mitochondrial (Gpam, Q61586); Phosphatidate phosphatase LPIN1 (Lpin1, Q91ZP3); 1-acyl-sn-glycerol-3-phosphate acyltransferase beta (Agpat2, Q8K3K7); Glycerol-3-phosphate dehydrogenase [NAD(+)], cytoplasmic (Gpd1, P13707)

Metabolites
Coenzyme A; DG(22:0/i-15:0/0:0); Dihydroxyacetone phosphate; Docosanoyl-CoA; Glycerol 3-phosphate; Hydrogen Ion; Isohexadecanoyl-CoA; Isopentadecanoyl-CoA; LPA(22:0/0:0); NAD; NADH; PA(22:0/i-15:0); Phosphate; TG(22:0/i-15:0/i-16:0); Water

Description
A triglyceride (TG, triacylglycerol, TAG, or triacylglyceride) is an ester derived from glycerol and three fatty acids. Triglycerides are the main constituents of body fat in humans and other animals, as well as vegetable fat. They are also present in the blood to enable the bidirectional transference of adipose fat and blood glucose from the liver, and are a major component of human skin oils (Wikipedia). De novo biosynthesis of triglycerides is also known as the phosphatidic acid pathway, and it is mainly associated with the liver and adipose tissue. All membrane-localized enzymes are coloured dark green in the image. First, dihydroxyacetone phosphate (or glycerone phosphate) from glycolysis is used by the cytosolic enzyme glycerol-3-phosphate dehydrogenase [NAD(+)] to synthesize sn-glycerol 3-phosphate. Second, the mitochondrial outer membrane enzyme glycerol-3-phosphate acyltransferase esterifies an acyl-group to the sn-1 position of sn-glycerol 3-phosphate to form 1-acyl-sn-glycerol 3-phosphate (lysophosphatidic acid or LPA). The next three steps are localized to the endoplasmic reticulum membrane. The enzyme 1-acyl-sn-glycerol-3-phosphate acyltransferase converts LPA into phosphatidic acid (1,2-diacyl-sn-glycerol 3-phosphate) by esterifying an acyl-group to the sn-2 position of the glycerol backbone. Next, magnesium-dependent phosphatidate phosphatase catalyzes the conversion of phosphatidic acid into diacylglycerol. Last, the enzyme diacylglycerol O-acyltransferase synthesizes triacylglycerol from diacylglycerol and a fatty acyl-CoA.

Pathway: De Novo Triacylglycerol Biosynthesis TG(22:0/i-15:0/i-16:0) (SMP0102710, PW103750)